Tyrosine metabolism in Pseudomonas syringae pv. tomato (strain DC3000)
Subsystem of Path2Models BMID000000140383, a genome-scale metabolic model of Pseudomonas syringae pv. tomato (strain DC3000). It holds 17 reactions and 14 genes.
The model assigns no subsystems; reactions are grouped by the KEGG pathway of their KEGG reaction, so a group may be only a fragment of its pathway. Arrows are two-way because the pipeline did not curate directions.

1. Succinate-semialdehyde:NADP+ oxidoreductase, EC 1.2.1.16, 1.2.1.79
   2 H(+) + succinate(2-) + NADPH <=> 4-oxobutanoate + H2O + NADP(+)  (intracellular)
   Genes: PSPTO_RS01365 [PSPTO_0257] or PSPTO_RS13855 [PSPTO_2680]
   KEGG R00714

2. Succinate-semialdehyde:NAD+ oxidoreductase, EC 1.2.1.16, 1.2.1.24
   2 H(+) + NADH(2-) + succinate(2-) <=> 4-oxobutanoate + H2O + NAD(+)  (intracellular)
   Genes: PSPTO_RS01365 [PSPTO_0257] or PSPTO_RS13855 [PSPTO_2680]
   KEGG R00713

3. 3,4-dihydroxyphenylethyleneglycol:NAD+ oxidoreductase, EC 1.1.1.1
   3,4-dihydroxyphenylethyleneglycol + NAD(+) <=> H(+) + NADH(2-) + 3,4-dihydroxymandelaldehyde  (intracellular)
   Genes: PSPTO_RS08165 [PSPTO_1558] or yiaY [PSPTO_4285]
   KEGG R04880

4. 4-[(1R)-2-Amino-1-hydroxyethyl]-1,2-benzenediol:oxygen oxidoreductase(deaminating)(flavin-containing), EC 1.4.3.4
   H(+) + H2O + dioxygen + noradrenaline <=> H(+) + NH4(+) + 3,4-dihydroxymandelaldehyde + hydrogen peroxide  (intracellular)
   Genes: PSPTO_RS26240 [PSPTO_5074]
   KEGG R02532

5. 4-[(1R)-1-Hydroxy-2-(methylamino)ethyl]-1,2-benzenediol:oxygen oxidoreductase(deaminating)(flavin-containing), EC 1.4.3.4
   H2O + R-adrenaline + dioxygen <=> 3,4-dihydroxymandelaldehyde + hydrogen peroxide + methylammonium  (intracellular)
   Genes: PSPTO_RS26240 [PSPTO_5074]
   KEGG R02919

6. L-Metanephrine:oxygen oxidoreductase (deaminating) (flavin-containing), EC 1.4.3.4
   H(+) + H2O + dioxygen + Metanephrine <=> H(+) + 3-methoxy-4-hydroxyphenylglycolaldehyde + hydrogen peroxide + methylammonium  (intracellular)
   Genes: PSPTO_RS26240 [PSPTO_5074]
   KEGG R04894

7. L-Normetanephrine:oxygen oxidoreductase (deaminating) (copper-containing), EC 1.4.3.4
   H2O + dioxygen + L-Normetanephrine <=> NH4(+) + 3-methoxy-4-hydroxyphenylglycolaldehyde + hydrogen peroxide  (intracellular)
   Genes: PSPTO_RS26240 [PSPTO_5074]
   KEGG R04893

8. 4-(2-Aminoethyl)-1,2-benzenediol:oxygen oxidoreductase(deaminating)(flavin-containing), EC 1.4.3.21, 1.4.3.4, 1.4.3.6, 1.4.9.2
   H2O + dopamine + dioxygen <=> 3,4-dihydroxyphenylacetaldehyde + NH4(+) + hydrogen peroxide  (intracellular)
   Genes: PSPTO_RS26240 [PSPTO_5074]
   KEGG R04300

9. 3-Methoxytyramine:oxygen oxidoreductase (deaminating) (copper-containing), EC 1.4.3.4
   H2O + 3-methoxytyramine + dioxygen <=> NH4(+) + hydrogen peroxide + (4-hydroxy-3-methoxyphenyl)acetaldehyde  (intracellular)
   Genes: PSPTO_RS26240 [PSPTO_5074]
   KEGG R04890

10. Tyramine:oxygen oxidoreductase(deaminating)(flavin-containing), EC 1.4.3.21, 1.4.3.22, 1.4.3.4, 1.4.3.6, 1.4.9.2
   H2O + dioxygen + tyramine <=> NH4(+) + hydrogen peroxide + (4-hydroxyphenyl)acetaldehyde  (intracellular)
   Genes: PSPTO_RS26240 [PSPTO_5074]
   KEGG R02382

11. L-Tyrosine:oxygen oxidoreductase (deaminating), EC 1.4.3.2
   H(+) + H2O + dioxygen + L-tyrosine zwitterion <=> H(+) + NH4(+) + 3-(4-hydroxyphenyl)pyruvate + hydrogen peroxide  (intracellular)
   Genes: PSPTO_RS11220 [PSPTO_2163] or PSPTO_RS15115 [PSPTO_2925] or hisC [PSPTO_4437] or PSPTO_RS27585 [PSPTO_5339]
   KEGG R00729

12. 4-Hydroxyphenylpyruvate:oxygen oxidoreductase (hydroxylating,decarboxylating), EC 1.13.11.27
   CO(2) + homogentisate <=> 3-(4-hydroxyphenyl)pyruvate + dioxygen  (intracellular)
   Genes: quiC [PSPTO_2346] or hppD [PSPTO_3553]
   KEGG R02521

13. L-tyrosine:2-oxoglutarate aminotransferase, EC 2.6.1.1, 2.6.1.5, 2.6.1.57, 2.6.1.9
   2-oxoglutarate + L-tyrosine zwitterion <=> 3-(4-hydroxyphenyl)pyruvate + L-glutamate  (intracellular)
   Genes: PSPTO_RS15115 [PSPTO_2925] or hisC [PSPTO_4437] or PSPTO_RS11220 [PSPTO_2163] or PSPTO_RS27585 [PSPTO_5339]
   KEGG R00734

14. L-tyrosine:pyruvate aminotransferase, EC 2.6.1.58
   pyruvate + L-tyrosine zwitterion <=> 3-(4-hydroxyphenyl)pyruvate + L-alanine zwitterion  (intracellular)
   Genes: PSPTO_RS11220 [PSPTO_2163] or PSPTO_RS15115 [PSPTO_2925] or hisC [PSPTO_4437] or PSPTO_RS27585 [PSPTO_5339]
   KEGG R09254

15. Homogentisate:oxygen 1,2-oxidoreductase (decyclizing), EC 1.13.11.5
   H(+) + 4-maleylacetoacetate <=> homogentisate + dioxygen  (intracellular)
   Genes: hmgA [PSPTO_3551]
   KEGG R02519

16. 4-Maleylacetoacetate cis-trans-isomerase, EC 5.2.1.2
   4-maleylacetoacetate <=> 4-fumarylacetoacetate(2-)  (intracellular)
   Genes: maiA [PSPTO_3554]
   KEGG R03181

17. 4-fumarylacetoacetate fumarylhydrolase, EC 3.7.1.2
   H2O + 4-fumarylacetoacetate(2-) <=> H(+) + acetoacetate + fumarate(2-)  (intracellular)
   Genes: fahA [PSPTO_3550]
   KEGG R01364